One subsystem of blankName (kaist-sbml/BtaSBML2964), a genome-scale metabolic model of Homo sapiens: 4193 reactions and 608 genes (part 3 of 19).

- glutathionyl-leukotriene C4 [cytosol] + HCO3- [cytosol] + thromboxane B2 [extracellular] <-> glutathionyl-leukotriene C4 [extracellular] + HCO3- [extracellular] + thromboxane B2 [cytosol]. MAR06145, encoded by SLCO1B1. PMID 14579113, 11076396.
- glutathionyl-leukotriene C4 [cytosol] + HCO3- [cytosol] + leukotriene A4 [extracellular] <-> glutathionyl-leukotriene C4 [extracellular] + HCO3- [extracellular] + leukotriene A4 [cytosol]. MAR06148, encoded by SLCO1B1. PMID 14579113, 11076396.
- glutathionyl-leukotriene C4 [cytosol] + HCO3- [cytosol] + leukotriene B4 [extracellular] <-> glutathionyl-leukotriene C4 [extracellular] + HCO3- [extracellular] + leukotriene B4 [cytosol]. MAR06151, encoded by SLCO1B1. PMID 14579113, 11076396.
- glutathionyl-leukotriene C4 [cytosol] + HCO3- [cytosol] + leukotriene E4 [extracellular] <-> glutathionyl-leukotriene C4 [extracellular] + HCO3- [extracellular] + leukotriene E4 [cytosol]. MAR06154, encoded by SLCO1B1. PMID 14579113, 11076396.
- glutathionyl-leukotriene C4 [cytosol] + HCO3- [cytosol] + leukotriene F4 [extracellular] <-> glutathionyl-leukotriene C4 [extracellular] + HCO3- [extracellular] + leukotriene F4 [cytosol]. MAR06157, encoded by SLCO1B1. PMID 14579113, 11076396.
- glutathionyl-leukotriene C4 [cytosol] + HCO3- [cytosol] + prostaglandin A1 [extracellular] <-> glutathionyl-leukotriene C4 [extracellular] + HCO3- [extracellular] + prostaglandin A1 [cytosol]. MAR06163, encoded by SLCO1B1. PMID 14579113, 11076396.
- glutathionyl-leukotriene C4 [cytosol] + HCO3- [cytosol] + prostaglandin A2 [extracellular] <-> glutathionyl-leukotriene C4 [extracellular] + HCO3- [extracellular] + prostaglandin A2 [cytosol]. MAR06166, encoded by SLCO1B1. PMID 14579113, 11076396.
- glutathionyl-leukotriene C4 [cytosol] + HCO3- [cytosol] + prostaglandin B1 [extracellular] <-> glutathionyl-leukotriene C4 [extracellular] + HCO3- [extracellular] + prostaglandin B1 [cytosol]. MAR06169, encoded by SLCO1B1. PMID 14579113, 11076396.
- glutathionyl-leukotriene C4 [cytosol] + HCO3- [cytosol] + prostaglandin B2 [extracellular] <-> glutathionyl-leukotriene C4 [extracellular] + HCO3- [extracellular] + prostaglandin B2 [cytosol]. MAR06172, encoded by SLCO1B1. PMID 14579113, 11076396.
- glutathionyl-leukotriene C4 [cytosol] + HCO3- [cytosol] + prostaglandin C1 [extracellular] <-> glutathionyl-leukotriene C4 [extracellular] + HCO3- [extracellular] + prostaglandin C1 [cytosol]. MAR06175, encoded by SLCO1B1. PMID 14579113, 11076396.
- glutathionyl-leukotriene C4 [cytosol] + HCO3- [cytosol] + prostaglandin C2 [extracellular] <-> glutathionyl-leukotriene C4 [extracellular] + HCO3- [extracellular] + prostaglandin C2 [cytosol]. MAR06178, encoded by SLCO1B1. PMID 14579113, 11076396.
- glutathionyl-leukotriene C4 [cytosol] + HCO3- [cytosol] + prostaglandin D1 [extracellular] <-> glutathionyl-leukotriene C4 [extracellular] + HCO3- [extracellular] + prostaglandin D1 [cytosol]. MAR06181, encoded by SLCO1B1. PMID 14579113, 11076396.
- glutathionyl-leukotriene C4 [cytosol] + HCO3- [cytosol] + prostaglandin D2 [extracellular] <-> glutathionyl-leukotriene C4 [extracellular] + HCO3- [extracellular] + prostaglandin D2 [cytosol]. MAR06184, encoded by SLCO1B1. PMID 14579113, 11076396.
- glutathionyl-leukotriene C4 [cytosol] + HCO3- [cytosol] + prostaglandin D3 [extracellular] <-> glutathionyl-leukotriene C4 [extracellular] + HCO3- [extracellular] + prostaglandin D3 [cytosol]. MAR06187, encoded by SLCO1B1. PMID 14579113, 11076396.
- glutathionyl-leukotriene C4 [cytosol] + HCO3- [cytosol] + prostaglandin E1 [extracellular] <-> glutathionyl-leukotriene C4 [extracellular] + HCO3- [extracellular] + prostaglandin E1 [cytosol]. MAR06190, encoded by SLCO1B1. PMID 14579113, 11076396.
- glutathionyl-leukotriene C4 [cytosol] + HCO3- [cytosol] + prostaglandin E3 [extracellular] <-> glutathionyl-leukotriene C4 [extracellular] + HCO3- [extracellular] + prostaglandin E3 [cytosol]. MAR06193, encoded by SLCO1B1. PMID 14579113, 11076396.
- glutathionyl-leukotriene C4 [cytosol] + HCO3- [cytosol] + prostaglandin F1alpha [extracellular] <-> glutathionyl-leukotriene C4 [extracellular] + HCO3- [extracellular] + prostaglandin F1alpha [cytosol]. MAR06196, encoded by SLCO1B1. PMID 14579113, 11076396.
- glutathionyl-leukotriene C4 [cytosol] + HCO3- [cytosol] + prostaglandin F2alpha [extracellular] <-> glutathionyl-leukotriene C4 [extracellular] + HCO3- [extracellular] + prostaglandin F2alpha [cytosol]. MAR06199, encoded by SLCO1B1. PMID 14579113, 11076396.
- glutathionyl-leukotriene C4 [cytosol] + HCO3- [cytosol] + prostaglandin F2beta [extracellular] <-> glutathionyl-leukotriene C4 [extracellular] + HCO3- [extracellular] + prostaglandin F2beta [cytosol]. MAR06202, encoded by SLCO1B1. PMID 14579113, 11076396.
- glutathionyl-leukotriene C4 [cytosol] + HCO3- [cytosol] + prostaglandin G2 [extracellular] <-> glutathionyl-leukotriene C4 [extracellular] + HCO3- [extracellular] + prostaglandin G2 [cytosol]. MAR06205, encoded by SLCO1B1. PMID 14579113, 11076396.
- glutathionyl-leukotriene C4 [cytosol] + HCO3- [cytosol] + prostaglandin H2 [extracellular] <-> glutathionyl-leukotriene C4 [extracellular] + HCO3- [extracellular] + prostaglandin H2 [cytosol]. MAR06208, encoded by SLCO1B1. PMID 14579113, 11076396.
- glutathionyl-leukotriene C4 [cytosol] + HCO3- [cytosol] + prostaglandin I2 [extracellular] <-> glutathionyl-leukotriene C4 [extracellular] + HCO3- [extracellular] + prostaglandin I2 [cytosol]. MAR06211, encoded by SLCO1B1. PMID 14579113, 11076396.
- HCO3- [cytosol] + S-glutathionyl-2-4-dinitrobenzene [cytosol] + thromboxane B2 [extracellular] <-> HCO3- [extracellular] + S-glutathionyl-2-4-dinitrobenzene [extracellular] + thromboxane B2 [cytosol]. MAR06146, encoded by SLCO1B1. PMID 14579113, 11076396.
- HCO3- [cytosol] + S-glutathionyl-ethacrynic acid [cytosol] + thromboxane B2 [extracellular] <-> HCO3- [extracellular] + S-glutathionyl-ethacrynic acid [extracellular] + thromboxane B2 [cytosol]. MAR06147, encoded by SLCO1B1. PMID 14579113, 11076396.
- HCO3- [cytosol] + leukotriene A4 [extracellular] + S-glutathionyl-2-4-dinitrobenzene [cytosol] <-> HCO3- [extracellular] + leukotriene A4 [cytosol] + S-glutathionyl-2-4-dinitrobenzene [extracellular]. MAR06149, encoded by SLCO1B1. PMID 14579113, 11076396.
- HCO3- [cytosol] + leukotriene A4 [extracellular] + S-glutathionyl-ethacrynic acid [cytosol] <-> HCO3- [extracellular] + leukotriene A4 [cytosol] + S-glutathionyl-ethacrynic acid [extracellular]. MAR06150, encoded by SLCO1B1. PMID 14579113, 11076396.
- HCO3- [cytosol] + leukotriene B4 [extracellular] + S-glutathionyl-2-4-dinitrobenzene [cytosol] <-> HCO3- [extracellular] + leukotriene B4 [cytosol] + S-glutathionyl-2-4-dinitrobenzene [extracellular]. MAR06152, encoded by SLCO1B1. PMID 14579113, 11076396.
- HCO3- [cytosol] + leukotriene B4 [extracellular] + S-glutathionyl-ethacrynic acid [cytosol] <-> HCO3- [extracellular] + leukotriene B4 [cytosol] + S-glutathionyl-ethacrynic acid [extracellular]. MAR06153, encoded by SLCO1B1. PMID 14579113, 11076396.
- HCO3- [cytosol] + leukotriene E4 [extracellular] + S-glutathionyl-2-4-dinitrobenzene [cytosol] <-> HCO3- [extracellular] + leukotriene E4 [cytosol] + S-glutathionyl-2-4-dinitrobenzene [extracellular]. MAR06155, encoded by SLCO1B1. PMID 14579113, 11076396.
- HCO3- [cytosol] + leukotriene E4 [extracellular] + S-glutathionyl-ethacrynic acid [cytosol] <-> HCO3- [extracellular] + leukotriene E4 [cytosol] + S-glutathionyl-ethacrynic acid [extracellular]. MAR06156, encoded by SLCO1B1. PMID 14579113, 11076396.
- HCO3- [cytosol] + leukotriene F4 [extracellular] + S-glutathionyl-2-4-dinitrobenzene [cytosol] <-> HCO3- [extracellular] + leukotriene F4 [cytosol] + S-glutathionyl-2-4-dinitrobenzene [extracellular]. MAR06158, encoded by SLCO1B1. PMID 14579113, 11076396.
- HCO3- [cytosol] + leukotriene F4 [extracellular] + S-glutathionyl-ethacrynic acid [cytosol] <-> HCO3- [extracellular] + leukotriene F4 [cytosol] + S-glutathionyl-ethacrynic acid [extracellular]. MAR06159, encoded by SLCO1B1. PMID 14579113, 11076396.
- HCO3- [cytosol] + prostaglandin A1 [extracellular] + S-glutathionyl-2-4-dinitrobenzene [cytosol] <-> HCO3- [extracellular] + prostaglandin A1 [cytosol] + S-glutathionyl-2-4-dinitrobenzene [extracellular]. MAR06164, encoded by SLCO1B1. PMID 14579113, 11076396.
- HCO3- [cytosol] + prostaglandin A1 [extracellular] + S-glutathionyl-ethacrynic acid [cytosol] <-> HCO3- [extracellular] + prostaglandin A1 [cytosol] + S-glutathionyl-ethacrynic acid [extracellular]. MAR06165, encoded by SLCO1B1. PMID 14579113, 11076396.
- HCO3- [cytosol] + prostaglandin A2 [extracellular] + S-glutathionyl-2-4-dinitrobenzene [cytosol] <-> HCO3- [extracellular] + prostaglandin A2 [cytosol] + S-glutathionyl-2-4-dinitrobenzene [extracellular]. MAR06167, encoded by SLCO1B1. PMID 14579113, 11076396.
- HCO3- [cytosol] + prostaglandin A2 [extracellular] + S-glutathionyl-ethacrynic acid [cytosol] <-> HCO3- [extracellular] + prostaglandin A2 [cytosol] + S-glutathionyl-ethacrynic acid [extracellular]. MAR06168, encoded by SLCO1B1. PMID 14579113, 11076396.
- HCO3- [cytosol] + prostaglandin B1 [extracellular] + S-glutathionyl-2-4-dinitrobenzene [cytosol] <-> HCO3- [extracellular] + prostaglandin B1 [cytosol] + S-glutathionyl-2-4-dinitrobenzene [extracellular]. MAR06170, encoded by SLCO1B1. PMID 14579113, 11076396.
- HCO3- [cytosol] + prostaglandin B1 [extracellular] + S-glutathionyl-ethacrynic acid [cytosol] <-> HCO3- [extracellular] + prostaglandin B1 [cytosol] + S-glutathionyl-ethacrynic acid [extracellular]. MAR06171, encoded by SLCO1B1. PMID 14579113, 11076396.
- HCO3- [cytosol] + prostaglandin B2 [extracellular] + S-glutathionyl-2-4-dinitrobenzene [cytosol] <-> HCO3- [extracellular] + prostaglandin B2 [cytosol] + S-glutathionyl-2-4-dinitrobenzene [extracellular]. MAR06173, encoded by SLCO1B1. PMID 14579113, 11076396.
- HCO3- [cytosol] + prostaglandin B2 [extracellular] + S-glutathionyl-ethacrynic acid [cytosol] <-> HCO3- [extracellular] + prostaglandin B2 [cytosol] + S-glutathionyl-ethacrynic acid [extracellular]. MAR06174, encoded by SLCO1B1. PMID 14579113, 11076396.
- HCO3- [cytosol] + prostaglandin C1 [extracellular] + S-glutathionyl-2-4-dinitrobenzene [cytosol] <-> HCO3- [extracellular] + prostaglandin C1 [cytosol] + S-glutathionyl-2-4-dinitrobenzene [extracellular]. MAR06176, encoded by SLCO1B1. PMID 14579113, 11076396.
- HCO3- [cytosol] + prostaglandin C1 [extracellular] + S-glutathionyl-ethacrynic acid [cytosol] <-> HCO3- [extracellular] + prostaglandin C1 [cytosol] + S-glutathionyl-ethacrynic acid [extracellular]. MAR06177, encoded by SLCO1B1. PMID 14579113, 11076396.
- HCO3- [cytosol] + prostaglandin C2 [extracellular] + S-glutathionyl-2-4-dinitrobenzene [cytosol] <-> HCO3- [extracellular] + prostaglandin C2 [cytosol] + S-glutathionyl-2-4-dinitrobenzene [extracellular]. MAR06179, encoded by SLCO1B1. PMID 14579113, 11076396.
- HCO3- [cytosol] + prostaglandin C2 [extracellular] + S-glutathionyl-ethacrynic acid [cytosol] <-> HCO3- [extracellular] + prostaglandin C2 [cytosol] + S-glutathionyl-ethacrynic acid [extracellular]. MAR06180, encoded by SLCO1B1. PMID 14579113, 11076396.
- HCO3- [cytosol] + prostaglandin D1 [extracellular] + S-glutathionyl-2-4-dinitrobenzene [cytosol] <-> HCO3- [extracellular] + prostaglandin D1 [cytosol] + S-glutathionyl-2-4-dinitrobenzene [extracellular]. MAR06182, encoded by SLCO1B1. PMID 14579113, 11076396.
- HCO3- [cytosol] + prostaglandin D1 [extracellular] + S-glutathionyl-ethacrynic acid [cytosol] <-> HCO3- [extracellular] + prostaglandin D1 [cytosol] + S-glutathionyl-ethacrynic acid [extracellular]. MAR06183, encoded by SLCO1B1. PMID 14579113, 11076396.
- HCO3- [cytosol] + prostaglandin D2 [extracellular] + S-glutathionyl-2-4-dinitrobenzene [cytosol] <-> HCO3- [extracellular] + prostaglandin D2 [cytosol] + S-glutathionyl-2-4-dinitrobenzene [extracellular]. MAR06185, encoded by SLCO1B1. PMID 14579113, 11076396.
- HCO3- [cytosol] + prostaglandin D2 [extracellular] + S-glutathionyl-ethacrynic acid [cytosol] <-> HCO3- [extracellular] + prostaglandin D2 [cytosol] + S-glutathionyl-ethacrynic acid [extracellular]. MAR06186, encoded by SLCO1B1. PMID 14579113, 11076396.
- HCO3- [cytosol] + prostaglandin D3 [extracellular] + S-glutathionyl-2-4-dinitrobenzene [cytosol] <-> HCO3- [extracellular] + prostaglandin D3 [cytosol] + S-glutathionyl-2-4-dinitrobenzene [extracellular]. MAR06188, encoded by SLCO1B1. PMID 14579113, 11076396.
- HCO3- [cytosol] + prostaglandin D3 [extracellular] + S-glutathionyl-ethacrynic acid [cytosol] <-> HCO3- [extracellular] + prostaglandin D3 [cytosol] + S-glutathionyl-ethacrynic acid [extracellular]. MAR06189, encoded by SLCO1B1. PMID 14579113, 11076396.
- HCO3- [cytosol] + prostaglandin E1 [extracellular] + S-glutathionyl-2-4-dinitrobenzene [cytosol] <-> HCO3- [extracellular] + prostaglandin E1 [cytosol] + S-glutathionyl-2-4-dinitrobenzene [extracellular]. MAR06191, encoded by SLCO1B1. PMID 14579113, 11076396.
- HCO3- [cytosol] + prostaglandin E1 [extracellular] + S-glutathionyl-ethacrynic acid [cytosol] <-> HCO3- [extracellular] + prostaglandin E1 [cytosol] + S-glutathionyl-ethacrynic acid [extracellular]. MAR06192, encoded by SLCO1B1. PMID 14579113, 11076396.
- HCO3- [cytosol] + prostaglandin E3 [extracellular] + S-glutathionyl-2-4-dinitrobenzene [cytosol] <-> HCO3- [extracellular] + prostaglandin E3 [cytosol] + S-glutathionyl-2-4-dinitrobenzene [extracellular]. MAR06194, encoded by SLCO1B1. PMID 14579113, 11076396.
- HCO3- [cytosol] + prostaglandin E3 [extracellular] + S-glutathionyl-ethacrynic acid [cytosol] <-> HCO3- [extracellular] + prostaglandin E3 [cytosol] + S-glutathionyl-ethacrynic acid [extracellular]. MAR06195, encoded by SLCO1B1. PMID 14579113, 11076396.
- HCO3- [cytosol] + prostaglandin F1alpha [extracellular] + S-glutathionyl-2-4-dinitrobenzene [cytosol] <-> HCO3- [extracellular] + prostaglandin F1alpha [cytosol] + S-glutathionyl-2-4-dinitrobenzene [extracellular]. MAR06197, encoded by SLCO1B1. PMID 14579113, 11076396.
- HCO3- [cytosol] + prostaglandin F1alpha [extracellular] + S-glutathionyl-ethacrynic acid [cytosol] <-> HCO3- [extracellular] + prostaglandin F1alpha [cytosol] + S-glutathionyl-ethacrynic acid [extracellular]. MAR06198, encoded by SLCO1B1. PMID 14579113, 11076396.
- HCO3- [cytosol] + prostaglandin F2alpha [extracellular] + S-glutathionyl-2-4-dinitrobenzene [cytosol] <-> HCO3- [extracellular] + prostaglandin F2alpha [cytosol] + S-glutathionyl-2-4-dinitrobenzene [extracellular]. MAR06200, encoded by SLCO1B1. PMID 14579113, 11076396.
- HCO3- [cytosol] + prostaglandin F2alpha [extracellular] + S-glutathionyl-ethacrynic acid [cytosol] <-> HCO3- [extracellular] + prostaglandin F2alpha [cytosol] + S-glutathionyl-ethacrynic acid [extracellular]. MAR06201, encoded by SLCO1B1. PMID 14579113, 11076396.
- HCO3- [cytosol] + prostaglandin F2beta [extracellular] + S-glutathionyl-2-4-dinitrobenzene [cytosol] <-> HCO3- [extracellular] + prostaglandin F2beta [cytosol] + S-glutathionyl-2-4-dinitrobenzene [extracellular]. MAR06203, encoded by SLCO1B1. PMID 14579113, 11076396.
- HCO3- [cytosol] + prostaglandin F2beta [extracellular] + S-glutathionyl-ethacrynic acid [cytosol] <-> HCO3- [extracellular] + prostaglandin F2beta [cytosol] + S-glutathionyl-ethacrynic acid [extracellular]. MAR06204, encoded by SLCO1B1. PMID 14579113, 11076396.
- HCO3- [cytosol] + prostaglandin G2 [extracellular] + S-glutathionyl-2-4-dinitrobenzene [cytosol] <-> HCO3- [extracellular] + prostaglandin G2 [cytosol] + S-glutathionyl-2-4-dinitrobenzene [extracellular]. MAR06206, encoded by SLCO1B1. PMID 14579113, 11076396.
- HCO3- [cytosol] + prostaglandin G2 [extracellular] + S-glutathionyl-ethacrynic acid [cytosol] <-> HCO3- [extracellular] + prostaglandin G2 [cytosol] + S-glutathionyl-ethacrynic acid [extracellular]. MAR06207, encoded by SLCO1B1. PMID 14579113, 11076396.
- HCO3- [cytosol] + prostaglandin H2 [extracellular] + S-glutathionyl-2-4-dinitrobenzene [cytosol] <-> HCO3- [extracellular] + prostaglandin H2 [cytosol] + S-glutathionyl-2-4-dinitrobenzene [extracellular]. MAR06209, encoded by SLCO1B1. PMID 14579113, 11076396.
- HCO3- [cytosol] + prostaglandin H2 [extracellular] + S-glutathionyl-ethacrynic acid [cytosol] <-> HCO3- [extracellular] + prostaglandin H2 [cytosol] + S-glutathionyl-ethacrynic acid [extracellular]. MAR06210, encoded by SLCO1B1. PMID 14579113, 11076396.
- HCO3- [cytosol] + prostaglandin I2 [extracellular] + S-glutathionyl-2-4-dinitrobenzene [cytosol] <-> HCO3- [extracellular] + prostaglandin I2 [cytosol] + S-glutathionyl-2-4-dinitrobenzene [extracellular]. MAR06212, encoded by SLCO1B1. PMID 14579113, 11076396.
- HCO3- [cytosol] + prostaglandin I2 [extracellular] + S-glutathionyl-ethacrynic acid [cytosol] <-> HCO3- [extracellular] + prostaglandin I2 [cytosol] + S-glutathionyl-ethacrynic acid [extracellular]. MAR06213, encoded by SLCO1B1. PMID 14579113, 11076396.
- HCO3- [extracellular] + PEP [cytosol] <-> HCO3- [cytosol] + PEP [extracellular]. Transport of Phosphoenolpyruvate (EC 1.5.1.2), no gene assigned.
- HCO3- [cytosol] + taurocholate [extracellular] -> HCO3- [extracellular] + taurocholate [cytosol]. MAR01878, encoded by SLCO1A2 or SLCO4A1 or SLCO1B3 or SLCO1B1.
- folate [extracellular] + HCO3- [cytosol] <-> folate [cytosol] + HCO3- [extracellular]. Folate Transport by OATP, encoded by SLCO1A2 or SLCO1B1.
- folate [extracellular] + sulfate [cytosol] <-> folate [cytosol] + sulfate [extracellular]. Folate Transport by Oats, encoded by SLC22A7 or SLC22A8 or SLC22A11.
- 2 HCO3- [cytosol] + sulfate [extracellular] -> 2 HCO3- [extracellular] + sulfate [cytosol]. MAR04946, encoded by SLC26A3 or SLC26A8 or SLC26A1 or SLC26A7 or SLC26A2 or SLC26A9 or SLC26A11. PMID 12759755.
- 3alpha,12alpha-dihydroxy-5beta-cholanate [cytosol] + HCO3- [extracellular] <-> HCO3- [cytosol] + 3alpha,12alpha-dihydroxy-5beta-cholanate [extracellular]. Transport of Deoxycholate, Antiport with Bicarbonate, no gene assigned. PMID 9334206.
- HCO3- [cytosol] + Na+ [cytosol] -> HCO3- [extracellular] + Na+ [extracellular]. MAR05432, encoded by SLC4A7.
- HCO3- [extracellular] + taurodeoxycholate [cytosol] <-> HCO3- [cytosol] + taurodeoxycholate [extracellular]. Transport of Taurodeoxycholate, Antiport with Bicarbonate, no gene assigned. PMID 9334206.
- HCO3- [cytosol] + 2 Na+ [cytosol] -> HCO3- [extracellular] + 2 Na+ [extracellular]. MAR05448, encoded by SLC4A4 or SLC4A5. PMID 14722772.
- HCO3- [extracellular] + 5beta-cholestane-3alpha,7alpha,12alpha,24s,25-pentol [cytosol] <-> HCO3- [cytosol] + 5beta-cholestane-3alpha,7alpha,12alpha,24s,25-pentol [extracellular]. Transport of 5Beta-Cholestane-3Alpha, 7Alpha, 12Alpha, 24S, 25-Pentol, Atiport with Bicarbonate, no gene assigned. PMID 9334206.
- HCO3- [cytosol] + thyroxine [extracellular] -> HCO3- [extracellular] + thyroxine [cytosol]. MAR06096, encoded by SLCO1A2 or SLCO4A1 or SLCO1B1 or SLCO1C1.
- HCO3- [extracellular] + malonate [cytosol] <-> HCO3- [cytosol] + malonate [extracellular]. Malonate Transport, Antiport with Bicarbonate, no gene assigned. PMID 3627105.
- HCO3- [cytosol] + triiodothyronine [extracellular] -> HCO3- [extracellular] + triiodothyronine [cytosol]. MAR06098, encoded by SLCO1A2 or SLCO4A1 or SLCO1B3 or SLCO1B1 or SLCO1C1.
- HCO3- [cytosol] + 12-Dehydrocholic acid; 12-Oxodeoxycholic acid; 12oxo-3alpha,7alpha-Dihydroxy-5beta-cholan-24-oic acid [extracellular] <-> HCO3- [extracellular] + 12-Dehydrocholic acid; 12-Oxodeoxycholic acid; 12oxo-3alpha,7alpha-Dihydroxy-5beta-cholan-24-oic acid [cytosol]. 12-Dehydrocholic acid transport via bicarbonate countertransport, encoded by SLCO1B3 or SLCO1B1 or SLC51A or SLC51B. PMID 25210150, 26579438.
- ATP [cytosol] + H2O [cytosol] + 12-Dehydrocholic acid; 12-Oxodeoxycholic acid; 12oxo-3alpha,7alpha-Dihydroxy-5beta-cholan-24-oic acid [cytosol] -> ADP [cytosol] + H+ [cytosol] + Pi [cytosol] + 12-Dehydrocholic acid; 12-Oxodeoxycholic acid; 12oxo-3alpha,7alpha-Dihydroxy-5beta-cholan-24-oic acid [extracellular]. 12-Dehydrocholic acid ABC bile acid transporter, encoded by ABCC2 or ABCB11 or ABCC3 or ABCC4. PMID 25210150, 26579438, 23506869.
- 2 Na+ [extracellular] + 12-Dehydrocholic acid; 12-Oxodeoxycholic acid; 12oxo-3alpha,7alpha-Dihydroxy-5beta-cholan-24-oic acid [extracellular] -> 2 Na+ [cytosol] + 12-Dehydrocholic acid; 12-Oxodeoxycholic acid; 12oxo-3alpha,7alpha-Dihydroxy-5beta-cholan-24-oic acid [cytosol]. 12-Dehydrocholic acid transport via sodium cotransport, encoded by SLC10A1 or SLC10A2. PMID 25210150, 26579438.
- HCO3- [cytosol] + 3-Dehydrochenodeoxychollyc acid; 7oxo-3alpha-hydroxy-5beta-cholan-24-oic acid [extracellular] <-> HCO3- [extracellular] + 3-Dehydrochenodeoxychollyc acid; 7oxo-3alpha-hydroxy-5beta-cholan-24-oic acid [cytosol]. 3-Dehydrochenodeoxycholic acid transport via bicarbonate countertransport, encoded by SLCO1B3 or SLCO1B1 or SLC51A or SLC51B. PMID 25210150, 26579438.
- HCO3- [cytosol] + 3-Dehydrocholic acid; 3oxo-7alpha,12alpha-Dihydroxy-5beta-cholan-24-oic acid [extracellular] <-> HCO3- [extracellular] + 3-Dehydrocholic acid; 3oxo-7alpha,12alpha-Dihydroxy-5beta-cholan-24-oic acid [cytosol]. 3-Dehydrocholic acid  transport via bicarbonate countertransport, encoded by SLCO1B3 or SLCO1B1 or SLC51A or SLC51B. PMID 25210150, 26579438.
- HCO3- [cytosol] + 3-dehydro-Deoxycholate [extracellular] <-> HCO3- [extracellular] + 3-dehydro-Deoxycholate [cytosol]. 3-dehydro-deoxycholic acid transport via bicarbonate countertransport, encoded by SLCO1B3 or SLCO1B1 or SLC51A or SLC51B. PMID 25210150, 26579438.
- HCO3- [cytosol] + 3-dehydro-Lithocholate [extracellular] <-> HCO3- [extracellular] + 3-dehydro-Lithocholate [cytosol]. 3-dehydro-lithocholic acid transport via bicarbonate countertransport, encoded by SLCO1B3 or SLCO1B1 or SLC51A or SLC51B. PMID 25210150, 26579438.
- HCO3- [cytosol] + 7-Dehydrochenodeoxycholic acid; 7oxo-3alpha-hydroxy-5beta-cholan-24-oic acid [extracellular] <-> HCO3- [extracellular] + 7-Dehydrochenodeoxycholic acid; 7oxo-3alpha-hydroxy-5beta-cholan-24-oic acid [cytosol]. 7-Dehydrochenodeoxycholic acid transport via bicarbonate countertransport, encoded by SLCO1B3 or SLCO1B1 or SLC51A or SLC51B. PMID 25210150, 26579438.
- HCO3- [cytosol] + 7-Dehydrocholic acid; 7-Oxodeoxycholic acid; 7oxo-3alpha,12alpha-Dihydroxy-5beta-cholan-24-oic acid [extracellular] <-> HCO3- [extracellular] + 7-Dehydrocholic acid; 7-Oxodeoxycholic acid; 7oxo-3alpha,12alpha-Dihydroxy-5beta-cholan-24-oic acid [cytosol]. 7-Dehydrocholic acid transport via bicarbonate countertransport, encoded by SLCO1B3 or SLCO1B1 or SLC51A or SLC51B. PMID 25210150, 26579438.
- HCO3- [cytosol] + Cholic acid 3-sulfate [extracellular] <-> HCO3- [extracellular] + Cholic acid 3-sulfate [cytosol]. Cholic acid 3-sulfate transport via bicarbonate countertransport, encoded by SLCO1B3 or SLCO1B1. PMID 19131563.
- HCO3- [cytosol] + sulfochenodeoxycholate [extracellular] <-> HCO3- [extracellular] + sulfochenodeoxycholate [cytosol]. Chenodeoxycholic acid 3-sulfate transport via bicarbonate countertransport, encoded by SLCO1B3 or SLCO1B1. PMID 19131563.
- HCO3- [cytosol] + Coprostanol [extracellular] <-> HCO3- [extracellular] + Coprostanol [cytosol]. Coprostanol transport via bicarbonate countertransport, encoded by SLCO1B3 or SLCO1B1 or SLC51A or SLC51B. PMID 25210150, 26579438.
- HCO3- [cytosol] + Deoxycholic acid 3-sulfate [extracellular] <-> HCO3- [extracellular] + Deoxycholic acid 3-sulfate [cytosol]. Deoxycholic acid 3-sulfate transport via bicarbonate countertransport, encoded by SLCO1B3 or SLCO1B1. PMID 19131563.
- HCO3- [cytosol] + Glycocholic acid 3-sulfate [extracellular] <-> HCO3- [extracellular] + Glycocholic acid 3-sulfate [cytosol]. Glycocholic acid 3-sulfate transport via bicarbonate countertransport, encoded by SLCO1B3 or SLCO1B1. PMID 19131563.
- HCO3- [cytosol] + Glycochenodeoxycholic acid 3-sulfate [extracellular] <-> HCO3- [extracellular] + Glycochenodeoxycholic acid 3-sulfate [cytosol]. Glycochenodeoxycholic acid 3-sulfate via bicarbonate countertransport, encoded by SLCO1B3 or SLCO1B1. PMID 19131563.
- HCO3- [cytosol] + Glycodeoxycholic acid 3-sulfate [extracellular] <-> HCO3- [extracellular] + Glycodeoxycholic acid 3-sulfate [cytosol]. Glycodeoxycholic acid 3-sulfate via bicarbonate countertransport, encoded by SLCO1B3 or SLCO1B1. PMID 19131563.
- HCO3- [cytosol] + Glycoursodeoxycholic acid 3-sulfate [extracellular] <-> HCO3- [extracellular] + Glycoursodeoxycholic acid 3-sulfate [cytosol]. Glycoursodeoxycholic acid 3-sulfate via bicarbonate countertransport, encoded by SLCO1B3 or SLCO1B1. PMID 19131563.
- HCO3- [cytosol] + Hyocholic acid; gamma-Muricholate [extracellular] <-> HCO3- [extracellular] + Hyocholic acid; gamma-Muricholate [cytosol]. hyocholic acid transport via bicarbonate countertransport, encoded by SLCO1B3 or SLCO1B1 or SLC51A or SLC51B. PMID 25210150, 26579438.
- HCO3- [cytosol] + Isochenodeoxycholic acid; 3beta,7alpha-Dihydroxy-5beta-cholanic acid [extracellular] <-> HCO3- [extracellular] + Isochenodeoxycholic acid; 3beta,7alpha-Dihydroxy-5beta-cholanic acid [cytosol]. Isochenodeoxycholic acid transport via bicarbonate countertransport, encoded by SLCO1B3 or SLCO1B1 or SLC51A or SLC51B. PMID 25210150, 26579438.
- HCO3- [cytosol] + Isochenodeoxycholic acid; 3beta,7alpha,12alpha-Trihydroxy-5beta-cholanic acid [extracellular] <-> HCO3- [extracellular] + Isochenodeoxycholic acid; 3beta,7alpha,12alpha-Trihydroxy-5beta-cholanic acid [cytosol]. Isocholic acid transport via bicarbonate countertransport, encoded by SLCO1B3 or SLCO1B1 or SLC51A or SLC51B. PMID 25210150, 26579438.
- HCO3- [cytosol] + Lithocholic acid 3-sulfate [extracellular] <-> HCO3- [extracellular] + Lithocholic acid 3-sulfate [cytosol]. Lithocholic acid 3-sulfate transport via bicarbonate countertransport, encoded by SLCO1B3 or SLCO1B1. PMID 19131563.
- HCO3- [cytosol] + Taurocholic acid 3-sulfate [extracellular] <-> HCO3- [extracellular] + Taurocholic acid 3-sulfate [cytosol]. Taurocholic acid 3-sulfate transport via bicarbonate countertransport, encoded by SLCO1B3 or SLCO1B1. PMID 19131563.
- HCO3- [cytosol] + Taurochenodeoxycholic acid 3-sulfate [extracellular] <-> HCO3- [extracellular] + Taurochenodeoxycholic acid 3-sulfate [cytosol]. Taurochenodeoxycholic acid 3-sulfate transport via bicarbonate countertransport, encoded by SLCO1B3 or SLCO1B1. PMID 19131563.
- HCO3- [cytosol] + Taurodeoxycholic acid 3-sulfate [extracellular] <-> HCO3- [extracellular] + Taurodeoxycholic acid 3-sulfate [cytosol]. Taurodeoxycholic acid 3-sulfate transport via bicarbonate countertransport, encoded by SLCO1B3 or SLCO1B1. PMID 19131563.
- HCO3- [cytosol] + Taurohyocholic acid; N-(3alpha,6alpha,7alpha-Trihydroxy-5beta-cholan-24-oyl)taurine [extracellular] <-> HCO3- [extracellular] + Taurohyocholic acid; N-(3alpha,6alpha,7alpha-Trihydroxy-5beta-cholan-24-oyl)taurine [cytosol]. taurohyocholic acid transport via bicarbonate countertransport, encoded by SLCO1B3 or SLCO1B1 or SLC51A or SLC51B. PMID 25210150, 26579438.
- HCO3- [cytosol] + Tauroursodeoxycholic acid 3-sulfate [extracellular] <-> HCO3- [extracellular] + Tauroursodeoxycholic acid 3-sulfate [cytosol]. Tauroursodeoxycholic acid 3-sulfate transport via bicarbonate countertransport, encoded by SLCO1B3 or SLCO1B1. PMID 19131563.
- HCO3- [cytosol] + Ursocholic acid; 3alpha,7beta,12alpha-Trihydroxy-5beta-cholan-24-oic acid; 3alpha,7beta,12alpha-Trihydroxy-5beta-cholanic acid; 7beta-Hydroxyisocholic acid; 7-Epicholic acid [extracellular] <-> HCO3- [extracellular] + Ursocholic acid; 3alpha,7beta,12alpha-Trihydroxy-5beta-cholan-24-oic acid; 3alpha,7beta,12alpha-Trihydroxy-5beta-cholanic acid; 7beta-Hydroxyisocholic acid; 7-Epicholic acid [cytosol]. Ursocholic acid transport via bicarbonate countertransport, encoded by SLCO1B3 or SLCO1B1 or SLC51A or SLC51B. PMID 25210150, 26579438.
- HCO3- [cytosol] + Ursodeoxycholic acid 3-sulfate [extracellular] <-> HCO3- [extracellular] + Ursodeoxycholic acid 3-sulfate [cytosol]. Ursodeoxycholic acid 3-sulfate transport via bicarbonate countertransport, encoded by SLCO1B3 or SLCO1B1. PMID 19131563.
- HCO3- [cytosol] + ursodeoxycholate [extracellular] <-> HCO3- [extracellular] + ursodeoxycholate [cytosol]. Ursodeoxycholic acid transport via bicarbonate countertransport, encoded by SLCO1B3 or SLCO1B1 or SLC51A or SLC51B. PMID 25210150, 26579438.
- ATP [cytosol] + H2O [cytosol] + ursodeoxycholate [cytosol] -> ADP [cytosol] + H+ [cytosol] + Pi [cytosol] + ursodeoxycholate [extracellular]. Transport of Bile Acid, Ursodeoxycholate, Active Transport, encoded by ABCC2 or ABCB11 or ABCC3 or ABCC4. PMID 19498215.
- 2 Na+ [extracellular] + ursodeoxycholate [extracellular] -> 2 Na+ [cytosol] + ursodeoxycholate [cytosol]. Ursodeoxycholic acid transport via sodium cotransport, encoded by SLC10A1 or SLC10A2. PMID 25210150, 26579438.
- ATP [cytosol] + H2O [cytosol] + Ursodeoxycholic acid 3-sulfate [cytosol] -> ADP [cytosol] + H+ [cytosol] + Pi [cytosol] + Ursodeoxycholic acid 3-sulfate [extracellular]. Ursodeoxycholic acid 3-sulfate ABC bile acid transporter, encoded by ABCC2 or ABCC3 or ABCG2 or ABCC4. PMID 19131563, 25210150.
- ATP [cytosol] + H2O [cytosol] + Ursocholic acid; 3alpha,7beta,12alpha-Trihydroxy-5beta-cholan-24-oic acid; 3alpha,7beta,12alpha-Trihydroxy-5beta-cholanic acid; 7beta-Hydroxyisocholic acid; 7-Epicholic acid [cytosol] -> ADP [cytosol] + H+ [cytosol] + Pi [cytosol] + Ursocholic acid; 3alpha,7beta,12alpha-Trihydroxy-5beta-cholan-24-oic acid; 3alpha,7beta,12alpha-Trihydroxy-5beta-cholanic acid; 7beta-Hydroxyisocholic acid; 7-Epicholic acid [extracellular]. Ursocholic acid ABC bile acid transporter, encoded by ABCC2 or ABCB11 or ABCC3 or ABCC4. PMID 25210150, 26579438, 23506869.
- 2 Na+ [extracellular] + Ursocholic acid; 3alpha,7beta,12alpha-Trihydroxy-5beta-cholan-24-oic acid; 3alpha,7beta,12alpha-Trihydroxy-5beta-cholanic acid; 7beta-Hydroxyisocholic acid; 7-Epicholic acid [extracellular] -> 2 Na+ [cytosol] + Ursocholic acid; 3alpha,7beta,12alpha-Trihydroxy-5beta-cholan-24-oic acid; 3alpha,7beta,12alpha-Trihydroxy-5beta-cholanic acid; 7beta-Hydroxyisocholic acid; 7-Epicholic acid [cytosol]. Ursocholic acid transport via sodium cotransport, encoded by SLC10A1 or SLC10A2. PMID 25210150, 26579438.
- ATP [cytosol] + H2O [cytosol] + Tauroursodeoxycholic acid 3-sulfate [cytosol] -> ADP [cytosol] + H+ [cytosol] + Pi [cytosol] + Tauroursodeoxycholic acid 3-sulfate [extracellular]. Tauroursodeoxycholic acid 3-sulfate ABC bile acid transporter, encoded by ABCC2 or ABCC3 or ABCG2 or ABCC4. PMID 19131563, 25210150.
- ATP [cytosol] + H2O [cytosol] + Taurohyocholic acid; N-(3alpha,6alpha,7alpha-Trihydroxy-5beta-cholan-24-oyl)taurine [cytosol] -> ADP [cytosol] + H+ [cytosol] + Pi [cytosol] + Taurohyocholic acid; N-(3alpha,6alpha,7alpha-Trihydroxy-5beta-cholan-24-oyl)taurine [extracellular]. taurohyocholic acid ABC bile acid transporter, encoded by ABCC2 or ABCB11 or ABCC3. PMID 25210150, 26579438.
- 2 Na+ [extracellular] + Taurohyocholic acid; N-(3alpha,6alpha,7alpha-Trihydroxy-5beta-cholan-24-oyl)taurine [extracellular] -> 2 Na+ [cytosol] + Taurohyocholic acid; N-(3alpha,6alpha,7alpha-Trihydroxy-5beta-cholan-24-oyl)taurine [cytosol]. taurohyocholic acid transport via sodium cotransport, encoded by SLC10A1 or SLC10A2. PMID 25210150, 26579438.
- ATP [cytosol] + H2O [cytosol] + Taurodeoxycholic acid 3-sulfate [cytosol] -> ADP [cytosol] + H+ [cytosol] + Pi [cytosol] + Taurodeoxycholic acid 3-sulfate [extracellular]. Taurodeoxycholic acid 3-sulfate ABC bile acid transporter, encoded by ABCC2 or ABCC3 or ABCG2 or ABCC4. PMID 19131563, 25210150.
- ATP [cytosol] + H2O [cytosol] + Taurochenodeoxycholic acid 3-sulfate [cytosol] -> ADP [cytosol] + H+ [cytosol] + Pi [cytosol] + Taurochenodeoxycholic acid 3-sulfate [extracellular]. Taurochenodeoxycholic acid 3-sulfate ABC bile acid transporter, encoded by ABCC2 or ABCC3 or ABCG2 or ABCC4. PMID 19131563, 25210150.
- ATP [cytosol] + H2O [cytosol] + Taurocholic acid 3-sulfate [cytosol] -> ADP [cytosol] + H+ [cytosol] + Pi [cytosol] + Taurocholic acid 3-sulfate [extracellular]. Taurocholic acid 3-sulfate ABC bile acid transporter, encoded by ABCC2 or ABCC3 or ABCG2 or ABCC4. PMID 19131563, 25210150.
- ATP [cytosol] + H2O [cytosol] + Lithocholic acid 3-sulfate [cytosol] -> ADP [cytosol] + H+ [cytosol] + Pi [cytosol] + Lithocholic acid 3-sulfate [extracellular]. Lithocholic acid 3-sulfate ABC bile acid transporter, encoded by ABCC2 or ABCC3 or ABCG2 or ABCC4. PMID 19131563, 25210150.
- ATP [cytosol] + H2O [cytosol] + Isochenodeoxycholic acid; 3beta,7alpha,12alpha-Trihydroxy-5beta-cholanic acid [cytosol] -> ADP [cytosol] + H+ [cytosol] + Pi [cytosol] + Isochenodeoxycholic acid; 3beta,7alpha,12alpha-Trihydroxy-5beta-cholanic acid [extracellular]. Isocholic acid ABC bile acid transporter, encoded by ABCC2 or ABCB11 or ABCC3 or ABCC4. PMID 25210150, 26579438, 23506869.
- 2 Na+ [extracellular] + Isochenodeoxycholic acid; 3beta,7alpha,12alpha-Trihydroxy-5beta-cholanic acid [extracellular] -> 2 Na+ [cytosol] + Isochenodeoxycholic acid; 3beta,7alpha,12alpha-Trihydroxy-5beta-cholanic acid [cytosol]. Isocholic acid transport via sodium cotransport, encoded by SLC10A1 or SLC10A2. PMID 25210150, 26579438.
- ATP [cytosol] + H2O [cytosol] + Isochenodeoxycholic acid; 3beta,7alpha-Dihydroxy-5beta-cholanic acid [cytosol] -> ADP [cytosol] + H+ [cytosol] + Pi [cytosol] + Isochenodeoxycholic acid; 3beta,7alpha-Dihydroxy-5beta-cholanic acid [extracellular]. Isochenodeoxycholic acid ABC bile acid transporter, encoded by ABCC2 or ABCB11 or ABCC3 or ABCC4. PMID 25210150, 26579438, 23506869.
- 2 Na+ [extracellular] + Isochenodeoxycholic acid; 3beta,7alpha-Dihydroxy-5beta-cholanic acid [extracellular] -> 2 Na+ [cytosol] + Isochenodeoxycholic acid; 3beta,7alpha-Dihydroxy-5beta-cholanic acid [cytosol]. Isochenodeoxycholic acid transport via sodium cotransport, encoded by SLC10A1 or SLC10A2. PMID 25210150, 26579438.
- ATP [cytosol] + H2O [cytosol] + Hyocholic acid; gamma-Muricholate [cytosol] -> ADP [cytosol] + H+ [cytosol] + Pi [cytosol] + Hyocholic acid; gamma-Muricholate [extracellular]. hyocholic acid ABC bile acid transporter, encoded by ABCC2 or ABCB11 or ABCC3. PMID 25210150, 26579438.
- 2 Na+ [extracellular] + Hyocholic acid; gamma-Muricholate [extracellular] -> 2 Na+ [cytosol] + Hyocholic acid; gamma-Muricholate [cytosol]. hyocholic acid transport via sodium cotransport, encoded by SLC10A1 or SLC10A2. PMID 25210150, 26579438.
- Hyocholic acid; gamma-Muricholate [cytosol] <-> Hyocholic acid; gamma-Muricholate [endoplasmic reticulum]. Bile salt transport (hyocholic acid), no gene assigned. PMID 15975683.
- ATP [cytosol] + H2O [cytosol] + Glycoursodeoxycholic acid 3-sulfate [cytosol] -> ADP [cytosol] + H+ [cytosol] + Pi [cytosol] + Glycoursodeoxycholic acid 3-sulfate [extracellular]. Glycoursodeoxycholic acid 3-sulfate ABC bile acid transporter, encoded by ABCC2 or ABCC3 or ABCG2 or ABCC4. PMID 19131563, 25210150.
- ATP [cytosol] + H2O [cytosol] + Glycodeoxycholic acid 3-sulfate [cytosol] -> ADP [cytosol] + H+ [cytosol] + Pi [cytosol] + Glycodeoxycholic acid 3-sulfate [extracellular]. Glycodeoxycholic acid 3-sulfate ABC bile acid transporter, encoded by ABCC2 or ABCC3 or ABCG2 or ABCC4. PMID 19131563, 25210150.
- ATP [cytosol] + H2O [cytosol] + Glycochenodeoxycholic acid 3-sulfate [cytosol] -> ADP [cytosol] + H+ [cytosol] + Pi [cytosol] + Glycochenodeoxycholic acid 3-sulfate [extracellular]. Glycochenodeoxycholic acid 3-sulfate ABC bile acid transporter, encoded by ABCC2 or ABCC3 or ABCG2 or ABCC4. PMID 19131563, 25210150.
- ATP [cytosol] + H2O [cytosol] + Glycocholic acid 3-sulfate [cytosol] -> ADP [cytosol] + H+ [cytosol] + Pi [cytosol] + Glycocholic acid 3-sulfate [extracellular]. Glycocholic acid 3-sulfate ABC bile acid transporter, encoded by ABCC2 or ABCC3 or ABCG2 or ABCC4. PMID 19131563, 25210150.
- ATP [cytosol] + H2O [cytosol] + Deoxycholic acid 3-sulfate [cytosol] -> ADP [cytosol] + H+ [cytosol] + Pi [cytosol] + Deoxycholic acid 3-sulfate [extracellular]. Deoxycholic acid 3-sulfate ABC bile acid transporter, encoded by ABCC2 or ABCC3 or ABCG2 or ABCC4. PMID 19131563, 25210150.
- ATP [cytosol] + H2O [cytosol] + Coprostanol [cytosol] -> ADP [cytosol] + H+ [cytosol] + Pi [cytosol] + Coprostanol [extracellular]. Coprostanol ABC bile acid transporter, encoded by ABCC2 or ABCB11 or ABCC3 or ABCC4. PMID 25210150, 26579438, 23506869.
- 2 Na+ [extracellular] + Coprostanol [extracellular] -> 2 Na+ [cytosol] + Coprostanol [cytosol]. Coprostanol transport via sodium cotransport, encoded by SLC10A1 or SLC10A2. PMID 25210150, 26579438.
- ATP [cytosol] + H2O [cytosol] + sulfochenodeoxycholate [cytosol] -> ADP [cytosol] + H+ [cytosol] + Pi [cytosol] + sulfochenodeoxycholate [extracellular]. Transport of Bile Acid, Sulfochenodeoxycholate, Active Transport, encoded by ABCC2 or ABCC3 or ABCG2 or ABCC4. PMID 19498215.
- 2 Na+ [extracellular] + sulfochenodeoxycholate [extracellular] -> 2 Na+ [cytosol] + sulfochenodeoxycholate [cytosol]. MAR05439, encoded by SLC10A1 or SLC10A2. PMID 11076396, 11819755, 17404808, 6384004.
- ATP [cytosol] + H2O [cytosol] + Cholic acid 3-sulfate [cytosol] -> ADP [cytosol] + H+ [cytosol] + Pi [cytosol] + Cholic acid 3-sulfate [extracellular]. Cholic acid 3-sulfate ABC bile acid transporter, encoded by ABCC2 or ABCC3 or ABCG2 or ABCC4. PMID 19131563, 25210150.
- ATP [cytosol] + H2O [cytosol] + 7-Dehydrocholic acid; 7-Oxodeoxycholic acid; 7oxo-3alpha,12alpha-Dihydroxy-5beta-cholan-24-oic acid [cytosol] -> ADP [cytosol] + H+ [cytosol] + Pi [cytosol] + 7-Dehydrocholic acid; 7-Oxodeoxycholic acid; 7oxo-3alpha,12alpha-Dihydroxy-5beta-cholan-24-oic acid [extracellular]. 7-Dehydrocholic acid ABC bile acid transporter, encoded by ABCC2 or ABCB11 or ABCC3 or ABCC4. PMID 25210150, 26579438, 23506869.

Subsystem: Transport reactions